Pathway: Biosynthesis of secondary metabolites - Pelodictyon luteolum (part 2 of 2)
KEGG pathway plt01110
Organism: Pelodictyon luteolum (Prokaryotes > Bacteria > Chlorobiota > Pelodictyon)
The steps and any description are KEGG's general ones. This genome's genes are matched to them by orthology.

## Further reactions
Acetyl-CoA <=> Malonyl-CoA. ATP + Acetyl-CoA + HCO3- <=> ADP + Orthophosphate + Malonyl-CoA (R00742, EC 6.4.1.2). Catalysed by acetyl-CoA carboxylase, biotin carboxylase subunit: Plut_1960; acetyl-CoA carboxylase carboxyl transferase subunit alpha: Plut_1956; acetyl-CoA carboxylase carboxyl transferase subunit beta: Plut_0363; acetyl-CoA carboxylase biotin carboxyl carrier protein: Plut_1959.
Acetaldehyde <=> Acetate. Acetaldehyde + NAD+ + H2O <=> Acetate + NADH + H+ (R00710, EC 1.2.1.3). Catalysed by aldehyde dehydrogenase (NAD+): Plut_0300.
Acetate <=> Acetyl-CoA. ATP + Acetate + CoA <=> AMP + Diphosphate + Acetyl-CoA (R00235, EC 6.2.1.1). Catalysed by acetyl-CoA synthetase: Plut_1637.
Malonyl-CoA <=> Dodecanoyl-[acyl-carrier protein]. Malonyl-CoA + Acetyl-CoA <=> Dodecanoyl-[acyl-carrier protein] (R11671). Catalysed by 3-oxoacyl-[acyl-carrier protein] reductase: Plut_0131; enoyl-[acyl-carrier protein] reductase I: Plut_0458; [acyl-carrier-protein] S-malonyltransferase: Plut_0132.
L-Aspartate <=> Oxaloacetate. L-Aspartate + 2-Oxoglutarate <=> Oxaloacetate + L-Glutamate (R00355, EC 2.6.1.1). Catalysed by aspartate aminotransferase: Plut_1189.
Pyruvate <=> Acetyl-CoA. Pyruvate + CoA + NAD+ <=> Acetyl-CoA + CO2 + NADH + H+ (R00209, EC 1.2.1.104). Catalysed by dihydrolipoyl dehydrogenase: Plut_0784.
Pyruvate <=> Acetyl-CoA. 2 Reduced ferredoxin + Acetyl-CoA + CO2 + 2 H+ <=> 2 Oxidized ferredoxin + Pyruvate + CoA (R01196, EC 1.2.7.1, 1.2.7.11). Catalysed by 2-oxoglutarate/2-oxoacid ferredoxin oxidoreductase subunit alpha: Plut_1072, Plut_1954; 2-oxoglutarate/2-oxoacid ferredoxin oxidoreductase subunit beta: Plut_1073, Plut_1955; pyruvate-ferredoxin/flavodoxin oxidoreductase: Plut_1617.
Oxaloacetate <=> Phosphoenolpyruvate. GTP + Oxaloacetate <=> GDP + Phosphoenolpyruvate + CO2 (R00431, EC 4.1.1.32). Catalysed by phosphoenolpyruvate carboxykinase (GTP): Plut_0023.
Oxaloacetate <=> Phosphoenolpyruvate. ITP + Oxaloacetate <=> IDP + Phosphoenolpyruvate + CO2 (R00726, EC 4.1.1.32). Catalysed by phosphoenolpyruvate carboxykinase (GTP): Plut_0023.
L-Tyrosine <=> 3-(4-Hydroxyphenyl)pyruvate. L-Tyrosine + 2-Oxoglutarate <=> 3-(4-Hydroxyphenyl)pyruvate + L-Glutamate (R00734, EC 2.6.1.1, 2.6.1.9). Catalysed by aspartate aminotransferase: Plut_1189; histidinol-phosphate aminotransferase: Plut_1206.
Geranylgeranyl diphosphate <=> Phytyl diphosphate. Geranylgeranyl diphosphate + 3 H+ + 3 NADPH <=> Phytyl diphosphate + 3 NADP+ (R02063, EC 1.3.1.83). Catalysed by geranylgeranyl diphosphate/geranylgeranyl-bacteriochlorophyllide a reductase: Plut_0016.
all-trans-Neurosporene <=> Chloroxanthin. all-trans-Neurosporene + H2O <=> Chloroxanthin (R07532, EC 4.2.1.131). Catalysed by carotenoid 1,2-hydratase: Plut_1720.
Spheroidene <=> Hydroxyspheroidene. Spheroidene + H2O <=> Hydroxyspheroidene (R07536, EC 4.2.1.131). Catalysed by carotenoid 1,2-hydratase: Plut_1720.
Spheroidenone <=> Hydroxyspheroidenone. Spheroidenone + H2O <=> Hydroxyspheroidenone (R07539, EC 4.2.1.131). Catalysed by carotenoid 1,2-hydratase: Plut_1720.
Dimethylallyl diphosphate <=> tRNA containing 6-isopentenyladenosine. Dimethylallyl diphosphate + tRNA adenine <=> Diphosphate + tRNA containing 6-isopentenyladenosine (R01122, EC 2.5.1.75). Catalysed by tRNA dimethylallyltransferase: Plut_1180.
Dimethylallyl diphosphate <=> 1-Hydroxy-2-methyl-2-butenyl 4-diphosphate. Dimethylallyl diphosphate + 2 Oxidized ferredoxin + H2O <=> 1-Hydroxy-2-methyl-2-butenyl 4-diphosphate + 2 Reduced ferredoxin + 2 H+ (R08210, EC 1.17.7.4). Catalysed by 4-hydroxy-3-methylbut-2-en-1-yl diphosphate reductase: Plut_1736.
(S)-2-Acetolactate <=> (R)-Acetoin. (S)-2-Acetolactate <=> (R)-Acetoin + CO2 (R02948, EC 4.1.1.5). Catalysed by acetolactate decarboxylase: Plut_1041.
2-Oxoglutarate <=> Succinyl-CoA. 2 Reduced ferredoxin + Succinyl-CoA + CO2 + 2 H+ <=> 2 Oxidized ferredoxin + 2-Oxoglutarate + CoA (R01197, EC 1.2.7.11, 1.2.7.3). Catalysed by 2-oxoglutarate/2-oxoacid ferredoxin oxidoreductase subunit alpha: Plut_1072, Plut_1954; 2-oxoglutarate/2-oxoacid ferredoxin oxidoreductase subunit beta: Plut_1073, Plut_1955.
2-Oxoglutarate <=> Succinyl-CoA. 2-Oxoglutarate + CoA + NAD+ <=> Succinyl-CoA + CO2 + NADH + H+ (R08549, EC 1.2.1.105). Catalysed by dihydrolipoyl dehydrogenase: Plut_0784.
L-Glutamate <=> 2-Oxoglutarate. 2 L-Glutamate + NADP+ <=> L-Glutamine + 2-Oxoglutarate + NADPH + H+ (R00114, EC 1.4.1.13). Catalysed by glutamate synthase (NADPH) large chain: Plut_0502; glutamate synthase (NADPH) small chain: Plut_0503, Plut_1693.
L-Glutamate <=> L-Glutamyl 5-phosphate. ATP + L-Glutamate <=> ADP + L-Glutamyl 5-phosphate (R00239, EC 2.7.2.11). Catalysed by glutamate 5-kinase: Plut_1477.
L-Glutamate <=> N-Acetyl-L-glutamate. Acetyl-CoA + L-Glutamate <=> CoA + N-Acetyl-L-glutamate (R00259, EC 2.3.1.1). Catalysed by amino-acid N-acetyltransferase: Plut_0166; glutamate N-acetyltransferase / amino-acid N-acetyltransferase: Plut_1048.
N-Acetyl-L-glutamate <=> N-Acetyl-L-glutamate 5-phosphate. ATP + N-Acetyl-L-glutamate <=> ADP + N-Acetyl-L-glutamate 5-phosphate (R02649, EC 2.7.2.8). Catalysed by acetylglutamate kinase: Plut_1047.
Uroporphyrinogen I <=> Coproporphyrinogen I. Uroporphyrinogen I <=> Coproporphyrinogen I + 4 CO2 (R04972, EC 4.1.1.37). Catalysed by uroporphyrinogen decarboxylase: Plut_1992.
Coproporphyrinogen III <=> Coproporphyrin III. Coproporphyrinogen III + 3 Oxygen <=> Coproporphyrin III + 3 Hydrogen peroxide (R04178, EC 1.3.3.15). Catalysed by protoporphyrinogen/coproporphyrinogen III oxidase: Plut_0291.
Protoporphyrin <=> Magnesium protoporphyrin. ATP + Protoporphyrin + Magnesium cation + H2O <=> ADP + Orthophosphate + Magnesium protoporphyrin + 2 H+ (R03877, EC 6.6.1.1). Catalysed by magnesium chelatase subunit H: Plut_0253, Plut_0255, Plut_0787; magnesium chelatase subunit D: Plut_0786; magnesium chelatase subunit I: Plut_0785.
Magnesium protoporphyrin <=> Magnesium protoporphyrin monomethyl ester. S-Adenosyl-L-methionine + Magnesium protoporphyrin <=> S-Adenosyl-L-homocysteine + Magnesium protoporphyrin monomethyl ester (R04237, EC 2.1.1.11). Catalysed by magnesium-protoporphyrin O-methyltransferase: Plut_0252.
13(1)-Oxo-magnesium-protoporphyrin IX 13-monomethyl ester <=> Divinylprotochlorophyllide. 13(1)-Oxo-magnesium-protoporphyrin IX 13-monomethyl ester + S-Adenosyl-L-methionine <=> Divinylprotochlorophyllide + 5'-Deoxyadenosine + L-Methionine (R06270, EC 1.21.98.3). Catalysed by anaerobic magnesium-protoporphyrin IX monomethyl ester cyclase: Plut_0251.
13(1)-Hydroxy-magnesium-protoporphyrin IX 13-monomethyl ester <=> 13(1)-Oxo-magnesium-protoporphyrin IX 13-monomethyl ester. 13(1)-Hydroxy-magnesium-protoporphyrin IX 13-monomethyl ester + S-Adenosyl-L-methionine <=> 13(1)-Oxo-magnesium-protoporphyrin IX 13-monomethyl ester + 5'-Deoxyadenosine + L-Methionine (R06269, EC 1.21.98.3). Catalysed by anaerobic magnesium-protoporphyrin IX monomethyl ester cyclase: Plut_0251.
Magnesium protoporphyrin monomethyl ester <=> 13(1)-Hydroxy-magnesium-protoporphyrin IX 13-monomethyl ester. Magnesium protoporphyrin monomethyl ester + S-Adenosyl-L-methionine + H2O <=> 13(1)-Hydroxy-magnesium-protoporphyrin IX 13-monomethyl ester + 5'-Deoxyadenosine + L-Methionine (R06268, EC 1.21.98.3). Catalysed by anaerobic magnesium-protoporphyrin IX monomethyl ester cyclase: Plut_0251.
3-Phospho-D-glycerate <=> 3-Phospho-D-glyceroyl phosphate. ATP + 3-Phospho-D-glycerate <=> ADP + 3-Phospho-D-glyceroyl phosphate (R01512, EC 2.7.2.3). Catalysed by phosphoglycerate kinase: Plut_2123.
L-Serine <=> O-Phospho-L-serine. O-Phospho-L-serine + H2O <=> L-Serine + Orthophosphate (R00582, EC 3.1.3.3). Catalysed by phosphoserine phosphatase: Plut_1948.
L-Serine <=> L-Cysteine. L-Serine + Hydrogen sulfide <=> L-Cysteine + H2O (R00891, EC 4.2.1.22). Catalysed by cystathionine beta-synthase: Plut_0281.
L-Serine <=> L-Cystathionine. L-Serine + L-Homocysteine <=> L-Cystathionine + H2O (R01290, EC 4.2.1.22). Catalysed by cystathionine beta-synthase: Plut_0281.
L-Homocysteine <=> L-Methionine. 5-Methyltetrahydrofolate + L-Homocysteine <=> Tetrahydrofolate + L-Methionine (R00946, EC 2.1.1.13). Catalysed by 5-methyltetrahydrofolate--homocysteine methyltransferase: Plut_0315.
2-(2'-Methylthio)ethylmalic acid <=> 3-(2'-Methylthio)ethylmalic acid (R08620, EC 4.2.1.170). Catalysed by 3-isopropylmalate/(R)-2-methylmalate dehydratase large subunit: Plut_0601.
2-Oxo-5-methylthiopentanoic acid <=> Homomethionine. 2-Oxo-5-methylthiopentanoic acid + L-Amino acid <=> Homomethionine + 2-Oxo acid (R08622, EC 2.6.1.-). Catalysed by branched-chain amino acid aminotransferase: Plut_1601.
2-Phospho-D-glycerate <=> Phosphoenolpyruvate. 2-Phospho-D-glycerate <=> Phosphoenolpyruvate + H2O (R00658, EC 4.2.1.11). Catalysed by enolase 1/2/3: Plut_1972.
2-Phospho-D-glycerate <=> 3-Phospho-D-glycerate (R01518, EC 5.4.2.11). Catalysed by 2,3-bisphosphoglycerate-dependent phosphoglycerate mutase: Plut_0501.
Ammonia <=> L-Glutamine. L-Glutamine + H2O <=> L-Glutamate + Ammonia (R00256, EC 3.5.1.2, 6.3.5.5). Catalysed by carbamoyl-phosphate synthase large subunit: Plut_1592, Plut_1651; carbamoyl-phosphate synthase small subunit: Plut_0156; phosphoribosylformylglycinamidine synthase subunit PurQ / glutaminase: Plut_1325.
L-Proline <=> (S)-1-Pyrroline-5-carboxylate. L-Proline + NAD+ <=> (S)-1-Pyrroline-5-carboxylate + NADH + H+ (R01248, EC 1.5.1.2). Catalysed by pyrroline-5-carboxylate reductase: Plut_0150.
L-Proline <=> (S)-1-Pyrroline-5-carboxylate. L-Proline + NADP+ <=> (S)-1-Pyrroline-5-carboxylate + NADPH + H+ (R01251, EC 1.5.1.2). Catalysed by pyrroline-5-carboxylate reductase: Plut_0150.
ATP + Glycerol <=> ADP + sn-Glycerol 3-phosphate (R00847, EC 2.7.1.30). Catalysed by glycerol kinase: Plut_1940.
Links D-Glyceraldehyde and D-Glycerate. D-Glyceraldehyde + NAD+ + H2O <=> D-Glycerate + NADH + H+ (R01752, EC 1.2.1.3). Catalysed by aldehyde dehydrogenase (NAD+): Plut_0300.
CDP-diacylglycerol <=> Phosphatidylserine. CDP-diacylglycerol + L-Serine <=> CMP + Phosphatidylserine (R01800, EC 2.7.8.8). Catalysed by CDP-diacylglycerol---serine O-phosphatidyltransferase: Plut_1327.
Phosphatidylserine <=> Phosphatidylethanolamine. Phosphatidylserine <=> Phosphatidylethanolamine + CO2 (R02055, EC 4.1.1.65). Catalysed by phosphatidylserine decarboxylase: Plut_1610.
Phosphatidate <=> CDP-diacylglycerol. CTP + Phosphatidate <=> Diphosphate + CDP-diacylglycerol (R01799, EC 2.7.7.41). Catalysed by phosphatidate cytidylyltransferase: Plut_1788.
Phosphatidate <=> 1-Acyl-sn-glycerol 3-phosphate. Phosphatidate + CoA <=> 1-Acyl-sn-glycerol 3-phosphate + Acyl-CoA (R02241, EC 2.3.1.51). Catalysed by 1-acyl-sn-glycerol-3-phosphate acyltransferase: Plut_1250, Plut_1988.
ADP <=> ATP. ATP + NDP <=> ADP + Nucleoside triphosphate (R00331, EC 2.7.4.6). Catalysed by nucleoside-diphosphate kinase: Plut_0229.
L-Glutamate 5-semialdehyde <=> L-Glutamyl 5-phosphate. L-Glutamate 5-semialdehyde + Orthophosphate + NADP+ <=> L-Glutamyl 5-phosphate + NADPH + H+ (R03313, EC 1.2.1.41). Catalysed by glutamate-5-semialdehyde dehydrogenase: Plut_1479.
N-Acetyl-L-glutamate 5-semialdehyde <=> N-Acetyl-L-glutamate 5-phosphate. N-Acetyl-L-glutamate 5-semialdehyde + Orthophosphate + NADP+ <=> N-Acetyl-L-glutamate 5-phosphate + NADPH + H+ (R03443, EC 1.2.1.38). Catalysed by N-acetyl-gamma-glutamyl-phosphate reductase: Plut_1049.
sn-Glycerol 3-phosphate <=> Glycerone phosphate. sn-Glycerol 3-phosphate + NAD+ <=> Glycerone phosphate + NADH + H+ (R00842, EC 1.1.1.94). Catalysed by glycerol-3-phosphate dehydrogenase (NAD(P)+): Plut_2057.
sn-Glycerol 3-phosphate <=> Glycerone phosphate. sn-Glycerol 3-phosphate + NADP+ <=> Glycerone phosphate + NADPH + H+ (R00844, EC 1.1.1.94). Catalysed by glycerol-3-phosphate dehydrogenase (NAD(P)+): Plut_2057.
sn-Glycerol 3-phosphate <=> 1-Acyl-sn-glycerol 3-phosphate. Acyl phosphate + sn-Glycerol 3-phosphate <=> 1-Acyl-sn-glycerol 3-phosphate + Orthophosphate (R12241, EC 2.3.1.275). Catalysed by acyl phosphate:glycerol-3-phosphate acyltransferase: Plut_2058.
D-Ribulose 5-phosphate <=> D-Xylulose 5-phosphate (R01529, EC 5.1.3.1). Catalysed by ribulose-phosphate 3-epimerase: Plut_1649.
2-Polyprenyl-6-methoxy-1,4-benzoquinone <=> 2-Polyprenyl-3-methyl-6-methoxy-1,4-benzoquinone. 2-Polyprenyl-6-methoxy-1,4-benzoquinone + S-Adenosyl-L-methionine <=> 2-Polyprenyl-3-methyl-6-methoxy-1,4-benzoquinone + S-Adenosyl-L-homocysteine (R08774). Catalysed by demethylmenaquinone methyltransferase / 2-methoxy-6-polyprenyl-1,4-benzoquinol methylase: Plut_1697.
D-Fructose 6-phosphate <=> D-Fructose 1,6-bisphosphate. ATP + D-Fructose 6-phosphate <=> ADP + D-Fructose 1,6-bisphosphate (R00756, EC 2.7.1.11). Catalysed by 6-phosphofructokinase 1: Plut_1600, Plut_2022.
D-Fructose 1,6-bisphosphate <=> Glycerone phosphate + D-Glyceraldehyde 3-phosphate (R01068, EC 4.1.2.13). Catalysed by fructose-bisphosphate aldolase, class I: Plut_0519; fructose-bisphosphate aldolase, class II: Plut_1021.
D-Glyceraldehyde 3-phosphate <=> Glycerone phosphate (R01015, EC 5.3.1.1). Catalysed by triosephosphate isomerase (TIM): Plut_1464.
D-Glyceraldehyde 3-phosphate <=> 3-Phospho-D-glyceroyl phosphate. D-Glyceraldehyde 3-phosphate + Orthophosphate + NAD+ <=> 3-Phospho-D-glyceroyl phosphate + NADH + H+ (R01061, EC 1.2.1.12). Catalysed by glyceraldehyde 3-phosphate dehydrogenase (phosphorylating): Plut_1485.
D-Glyceraldehyde 3-phosphate + D-Fructose 6-phosphate <=> D-Erythrose 4-phosphate + D-Xylulose 5-phosphate. D-Fructose 6-phosphate + D-Glyceraldehyde 3-phosphate <=> D-Erythrose 4-phosphate + D-Xylulose 5-phosphate (R01067, EC 2.2.1.1). Catalysed by transketolase: Plut_0309.
D-Glyceraldehyde 3-phosphate + Sedoheptulose 7-phosphate <=> D-Xylulose 5-phosphate + D-Ribose 5-phosphate. Sedoheptulose 7-phosphate + D-Glyceraldehyde 3-phosphate <=> D-Ribose 5-phosphate + D-Xylulose 5-phosphate (R01641, EC 2.2.1.1). Catalysed by transketolase: Plut_0309.
D-Ribose 5-phosphate <=> 5-Phospho-alpha-D-ribose 1-diphosphate. ATP + D-Ribose 5-phosphate <=> AMP + 5-Phospho-alpha-D-ribose 1-diphosphate (R01049, EC 2.7.6.1). Catalysed by ribose-phosphate pyrophosphokinase: Plut_1341.
D-Ribose 5-phosphate <=> D-Ribulose 5-phosphate (R01056, EC 5.3.1.6). Catalysed by ribose 5-phosphate isomerase B: Plut_1017.
D-Glyceraldehyde 3-phosphate + Sedoheptulose 7-phosphate <=> D-Erythrose 4-phosphate + D-Fructose 6-phosphate. Sedoheptulose 7-phosphate + D-Glyceraldehyde 3-phosphate <=> D-Erythrose 4-phosphate + D-Fructose 6-phosphate (R08575, EC 2.2.1.2). Catalysed by transaldolase: Plut_2088.
D-Fructose 6-phosphate <=> D-Fructose 1,6-bisphosphate. D-Fructose 1,6-bisphosphate + H2O <=> D-Fructose 6-phosphate + Orthophosphate (R00762, EC 3.1.3.11). Catalysed by fructose-1,6-bisphosphatase I: Plut_0461.
2-Oxoadipate <=> Glutaryl-CoA. 2-Oxoadipate + CoA + NAD+ <=> Glutaryl-CoA + CO2 + NADH + H+ (R01933, EC 1.2.1.-). Catalysed by dihydrolipoyl dehydrogenase: Plut_0784.
Indole <=> L-Tryptophan. L-Serine + Indole <=> L-Tryptophan + H2O (R00674, EC 4.2.1.20). Catalysed by tryptophan synthase alpha chain: Plut_0545; tryptophan synthase beta chain: Plut_0535; tryptophan synthase beta chain: Plut_1929.
L-Arginine <=> Agmatine. L-Arginine <=> Agmatine + CO2 (R00566, EC 4.1.1.19). Catalysed by arginine decarboxylase: Plut_0567.
Agmatine <=> N-Carbamoylputrescine. Agmatine + H2O <=> N-Carbamoylputrescine + Ammonia (R01416, EC 3.5.3.12). Catalysed by agmatine deiminase: Plut_1512.
Prephenate <=> 3-(4-Hydroxyphenyl)pyruvate. Prephenate + NAD+ <=> 3-(4-Hydroxyphenyl)pyruvate + CO2 + NADH + H+ (R01728, EC 1.3.1.12). Catalysed by prephenate dehydrogenase: Plut_2049.
Isocitrate <=> Oxalosuccinate. Isocitrate + NADP+ <=> Oxalosuccinate + NADPH + H+ (R01899, EC 1.1.1.42). Catalysed by isocitrate dehydrogenase: Plut_0459.
Oxalosuccinate <=> 2-Oxoglutarate. Oxalosuccinate <=> 2-Oxoglutarate + CO2 (R00268, EC 1.1.1.42). Catalysed by isocitrate dehydrogenase: Plut_0459.
(S)-Malate <=> Fumarate. (S)-Malate <=> Fumarate + H2O (R01082, EC 4.2.1.2). Catalysed by fumarate hydratase, class I: Plut_1269.
alpha-D-Glucose 6-phosphate <=> beta-D-Glucose 6-phosphate (R02739, EC 5.3.1.9). Catalysed by glucose-6-phosphate isomerase: Plut_1161.
beta-D-Glucose 6-phosphate <=> D-Glucono-1,5-lactone 6-phosphate. beta-D-Glucose 6-phosphate + NADP+ <=> D-Glucono-1,5-lactone 6-phosphate + NADPH + H+ (R02736, EC 1.1.1.363, 1.1.1.49). Catalysed by glucose-6-phosphate 1-dehydrogenase: Plut_0307.
D-Glucono-1,5-lactone 6-phosphate <=> 6-Phospho-D-gluconate. D-Glucono-1,5-lactone 6-phosphate + H2O <=> 6-Phospho-D-gluconate (R02035, EC 3.1.1.31). Catalysed by 6-phosphogluconolactonase: Plut_0308.
6-Phospho-D-gluconate <=> D-Ribulose 5-phosphate. 6-Phospho-D-gluconate + NADP+ <=> D-Ribulose 5-phosphate + CO2 + NADPH + H+ (R01528, EC 1.1.1.44). Catalysed by 6-phosphogluconate dehydrogenase: Plut_0306.
6-Phospho-D-gluconate <=> D-Ribulose 5-phosphate. 6-Phospho-D-gluconate + NAD+ <=> D-Ribulose 5-phosphate + CO2 + NADH + H+ (R10221, EC 1.1.1.343). Catalysed by 6-phosphogluconate dehydrogenase: Plut_0306.
beta-D-Glucose 6-phosphate <=> D-Glucono-1,5-lactone 6-phosphate. beta-D-Glucose 6-phosphate + NAD+ <=> D-Glucono-1,5-lactone 6-phosphate + NADH + H+ (R10907, EC 1.1.1.363). Catalysed by glucose-6-phosphate 1-dehydrogenase: Plut_0307.
alpha-D-Glucose 6-phosphate <=> beta-D-Fructose 6-phosphate (R02740, EC 5.3.1.9). Catalysed by glucose-6-phosphate isomerase: Plut_1161.
alpha-D-Glucose 6-phosphate <=> D-Fructose 6-phosphate (R13199, EC 5.3.1.9). Catalysed by glucose-6-phosphate isomerase: Plut_1161.
D-Glucose 6-phosphate <=> D-Glucose. ATP + D-Glucose <=> ADP + D-Glucose 6-phosphate (R00299, EC 2.7.1.2). Catalysed by glucokinase: Plut_0225.
D-Glucose 6-phosphate <=> D-Fructose 6-phosphate (R00771, EC 5.3.1.9). Catalysed by glucose-6-phosphate isomerase: Plut_1161.
1D-myo-Inositol 3-phosphate <=> myo-Inositol. 1D-myo-Inositol 3-phosphate + H2O <=> myo-Inositol + Orthophosphate (R01187, EC 3.1.3.25). Catalysed by myo-inositol-1(or 4)-monophosphatase: Plut_1639.
Starch <=> D-Glucose 1-phosphate. Starch + Orthophosphate <=> Amylose + D-Glucose 1-phosphate (R02111, EC 2.4.1.1). Catalysed by glycogen phosphorylase: Plut_1595.
Starch <=> Maltose + Dextrin. Starch <=> Dextrin + Maltose (R02112, EC 3.2.1.1). Catalysed by maltose alpha-D-glucosyltransferase / alpha-amylase: Plut_2029.
Maltodextrin <=> Maltose. Maltodextrin + H2O <=> Maltose (R11262, EC 3.2.1.1). Catalysed by maltose alpha-D-glucosyltransferase / alpha-amylase: Plut_2029.
3,4-Dihydroanhydrorhodovibrin <=> 3',4'-Dihydrorhodovibrin. 3,4-Dihydroanhydrorhodovibrin + H2O <=> 3',4'-Dihydrorhodovibrin (R07528, EC 4.2.1.131). Catalysed by carotenoid 1,2-hydratase: Plut_1720.
L-Homoserine <=> O-Succinyl-L-homoserine. Succinyl-CoA + L-Homoserine <=> CoA + O-Succinyl-L-homoserine (R01777, EC 2.3.1.46). Catalysed by homoserine O-acetyltransferase/O-succinyltransferase: Plut_0593.
O-Succinyl-L-homoserine <=> Succinate + L-Cystathionine. O-Succinyl-L-homoserine + L-Cysteine <=> L-Cystathionine + Succinate (R03260, EC 2.5.1.48). Catalysed by cystathionine gamma-synthase: Plut_1548, Plut_1563.
Succinate <=> Succinyl-CoA. ATP + Succinate + CoA <=> ADP + Orthophosphate + Succinyl-CoA (R00405, EC 6.2.1.5). Catalysed by succinyl-CoA synthetase alpha subunit: Plut_1748; succinyl-CoA synthetase beta subunit: Plut_0497.
Succinate <=> Fumarate. Quinone + Succinate <=> Hydroquinone + Fumarate (R02164, EC 1.3.5.1). Catalysed by succinate dehydrogenase flavoprotein subunit: Plut_1995, Plut_2081; succinate dehydrogenase iron-sulfur subunit: Plut_1994, Plut_2080; succinate dehydrogenase cytochrome b subunit: Plut_1993, Plut_2082.
gamma-Carotene <=> Chlorobactene. gamma-Carotene + 2 Acceptor <=> Chlorobactene + 2 Reduced acceptor (R07541, EC 1.3.99.39). Catalysed by carotenoid phi-ring synthase / carotenoid chi-ring synthase: Plut_0435.
Chlorobactene <=> Hydroxychlorobactene. Chlorobactene + H2O <=> Hydroxychlorobactene (R07543, EC 4.2.1.131). Catalysed by carotenoid 1,2-hydratase: Plut_1720.
Hydroxychlorobactene <=> Hydroxychlorobactene glucoside (R07544). Catalysed by chlorobactene glucosyltransferase: Plut_0242.
Hydroxychlorobactene glucoside <=> Hydroxychlorobactene glucoside ester (R07545). Catalysed by chlorobactene lauroyltransferase: Plut_1188.
1'-Hydroxy-gamma-carotene <=> 1'-Hydroxy-gamma-carotene glucoside (R07546). Catalysed by chlorobactene glucosyltransferase: Plut_0242.
1'-Hydroxy-gamma-carotene glucoside <=> 1'-Hydroxy-gamma-carotene glucoside ester (R07547). Catalysed by chlorobactene lauroyltransferase: Plut_1188.
Aminofructose 6-phosphate <=> Iminoerythrose 4-phosphate. Aminofructose 6-phosphate + D-Ribose 5-phosphate <=> Iminoerythrose 4-phosphate + Sedoheptulose 7-phosphate (R06590, EC 2.2.1.1). Catalysed by transketolase: Plut_0309.
AMP <=> ADP. ATP + AMP <=> 2 ADP (R00127, EC 2.7.4.3). Catalysed by adenylate kinase: Plut_0949.
IMP <=> 1-(5'-Phosphoribosyl)-5-formamido-4-imidazolecarboxamide. IMP + H2O <=> 1-(5'-Phosphoribosyl)-5-formamido-4-imidazolecarboxamide (R01127, EC 3.5.4.10). Catalysed by phosphoribosylaminoimidazolecarboxamide formyltransferase / IMP cyclohydrolase: Plut_0432.
IMP <=> Xanthosine 5'-phosphate. IMP + NAD+ + H2O <=> Xanthosine 5'-phosphate + NADH + H+ (R01130, EC 1.1.1.205). Catalysed by IMP dehydrogenase: Plut_0788.
Xanthosine 5'-phosphate <=> Xanthine. Xanthosine 5'-phosphate + Diphosphate <=> Xanthine + 5-Phospho-alpha-D-ribose 1-diphosphate (R02142, EC 2.4.2.8). Catalysed by hypoxanthine phosphoribosyltransferase: Plut_1525.
Xanthosine 5'-phosphate <=> Xanthosine. Xanthosine 5'-phosphate + H2O <=> Xanthosine + Orthophosphate (R02719, EC 3.1.3.5). Catalysed by 5'/3'-nucleotidase: Plut_0361.
Xanthosine <=> Xanthine. Xanthosine + Orthophosphate <=> Xanthine + alpha-D-Ribose 1-phosphate (R02297, EC 2.4.2.1). Catalysed by purine-nucleoside phosphorylase: Plut_0477.
Sulfate <=> Adenylyl sulfate. ATP + Sulfate <=> Diphosphate + Adenylyl sulfate (R00529, EC 2.7.7.4). Catalysed by bifunctional enzyme CysN/CysC: Plut_1559; sulfate adenylyltransferase subunit 2: Plut_1560.
L-Asparagine <=> L-Aspartate. ATP + L-Aspartate + L-Glutamine + H2O <=> AMP + Diphosphate + L-Asparagine + L-Glutamate (R00578, EC 6.3.5.4). Catalysed by asparagine synthase (glutamine-hydrolysing): Plut_1852.
5-Phosphoribosylamine <=> 5-Phospho-alpha-D-ribose 1-diphosphate. 5-Phosphoribosylamine + Diphosphate + L-Glutamate <=> L-Glutamine + 5-Phospho-alpha-D-ribose 1-diphosphate + H2O (R01072, EC 2.4.2.14). Catalysed by amidophosphoribosyltransferase: Plut_0425.
L-Leucine <=> 4-Methyl-2-oxopentanoate. L-Leucine + 2-Oxoglutarate <=> 4-Methyl-2-oxopentanoate + L-Glutamate (R01090, EC 2.6.1.42). Catalysed by branched-chain amino acid aminotransferase: Plut_1601.
beta-D-Glucose <=> beta-D-Glucose 6-phosphate. ATP + beta-D-Glucose <=> ADP + beta-D-Glucose 6-phosphate (R01600, EC 2.7.1.2). Catalysed by glucokinase: Plut_0225.
Apo-[acyl-carrier protein] <=> Acyl-carrier protein. CoA + Apo-[acyl-carrier protein] <=> Adenosine 3',5'-bisphosphate + Acyl-carrier protein (R01625, EC 2.7.8.7). Catalysed by holo-[acyl-carrier protein] synthase: Plut_0271.
alpha-D-Glucose <=> alpha-D-Glucose 6-phosphate. ATP + alpha-D-Glucose <=> ADP + alpha-D-Glucose 6-phosphate (R01786, EC 2.7.1.2). Catalysed by glucokinase: Plut_0225.
N-Acetylornithine <=> N-Acetyl-L-glutamate 5-semialdehyde. N-Acetylornithine + 2-Oxoglutarate <=> N-Acetyl-L-glutamate 5-semialdehyde + L-Glutamate (R02283, EC 2.6.1.11). Catalysed by acetylornithine/N-succinyldiaminopimelate aminotransferase: Plut_1583.
5-Phosphoribosylamine <=> 5'-Phosphoribosylglycinamide. ATP + 5-Phosphoribosylamine + Glycine <=> ADP + Orthophosphate + 5'-Phosphoribosylglycinamide (R04144, EC 6.3.4.13). Catalysed by phosphoribosylamine---glycine ligase: Plut_1653.
5'-Phosphoribosylglycinamide <=> 5'-Phosphoribosyl-N-formylglycinamide. 10-Formyltetrahydrofolate + 5'-Phosphoribosylglycinamide <=> Tetrahydrofolate + 5'-Phosphoribosyl-N-formylglycinamide (R04325, EC 2.1.2.2). Catalysed by phosphoribosylglycinamide formyltransferase 1: Plut_0431.
5'-Phosphoribosyl-N-formylglycinamide <=> 2-(Formamido)-N1-(5'-phosphoribosyl)acetamidine. ATP + 5'-Phosphoribosyl-N-formylglycinamide + L-Glutamine + H2O <=> ADP + Orthophosphate + 2-(Formamido)-N1-(5'-phosphoribosyl)acetamidine + L-Glutamate (R04463, EC 6.3.5.3). Catalysed by phosphoribosylformylglycinamidine synthase subunit PurS: Plut_1326; phosphoribosylformylglycinamidine synthase subunit PurQ / glutaminase: Plut_1325; phosphoribosylformylglycinamidine synthase subunit PurL: Plut_1089.
2-(Formamido)-N1-(5'-phosphoribosyl)acetamidine <=> Aminoimidazole ribotide. ATP + 2-(Formamido)-N1-(5'-phosphoribosyl)acetamidine <=> ADP + Orthophosphate + Aminoimidazole ribotide (R04208, EC 6.3.3.1). Catalysed by phosphoribosylformylglycinamidine cyclo-ligase: Plut_2059.
5-Carboxyamino-1-(5-phospho-D-ribosyl)imidazole <=> 1-(5-Phospho-D-ribosyl)-5-amino-4-imidazolecarboxylate (R07405, EC 5.4.99.18). Catalysed by 5-(carboxyamino)imidazole ribonucleotide mutase: Plut_1580.
1-(5-Phospho-D-ribosyl)-5-amino-4-imidazolecarboxylate <=> 1-(5'-Phosphoribosyl)-5-amino-4-(N-succinocarboxamide)-imidazole. ATP + 1-(5-Phospho-D-ribosyl)-5-amino-4-imidazolecarboxylate + L-Aspartate <=> ADP + Orthophosphate + 1-(5'-Phosphoribosyl)-5-amino-4-(N-succinocarboxamide)-imidazole (R04591, EC 6.3.2.6). Catalysed by phosphoribosylaminoimidazole-succinocarboxamide synthase: Plut_1194.
1-(5'-Phosphoribosyl)-5-amino-4-(N-succinocarboxamide)-imidazole <=> 1-(5'-Phosphoribosyl)-5-amino-4-imidazolecarboxamide. 1-(5'-Phosphoribosyl)-5-amino-4-(N-succinocarboxamide)-imidazole <=> Fumarate + 1-(5'-Phosphoribosyl)-5-amino-4-imidazolecarboxamide (R04559, EC 4.3.2.2). Catalysed by adenylosuccinate lyase: Plut_1152.
1-(5'-Phosphoribosyl)-5-amino-4-imidazolecarboxamide <=> 1-(5'-Phosphoribosyl)-5-formamido-4-imidazolecarboxamide. 10-Formyltetrahydrofolate + 1-(5'-Phosphoribosyl)-5-amino-4-imidazolecarboxamide <=> Tetrahydrofolate + 1-(5'-Phosphoribosyl)-5-formamido-4-imidazolecarboxamide (R04560, EC 2.1.2.3). Catalysed by phosphoribosylaminoimidazolecarboxamide formyltransferase / IMP cyclohydrolase: Plut_0432.
2-Octaprenyl-6-methoxy-1,4-benzoquinone <=> 2-Octaprenyl-3-methyl-6-methoxy-1,4-benzoquinone. 2-Octaprenyl-6-methoxy-1,4-benzoquinone + S-Adenosyl-L-methionine <=> 2-Octaprenyl-3-methyl-6-methoxy-1,4-benzoquinone + S-Adenosyl-L-homocysteine (R04990). Catalysed by demethylmenaquinone methyltransferase / 2-methoxy-6-polyprenyl-1,4-benzoquinol methylase: Plut_1697.
Divinyl chlorophyllide a <=> Chlorophyllide. Divinyl chlorophyllide a + NADPH + H+ <=> Chlorophyllide + NADP+ (R06272, EC 1.3.1.75). Catalysed by divinyl chlorophyllide a 8-vinyl-reductase: Plut_0471.
Protochlorophyllide <=> Divinylprotochlorophyllide. Divinylprotochlorophyllide + 2 H+ <=> Protochlorophyllide (R06271). Catalysed by divinyl protochlorophyllide a 8-vinyl-reductase: Plut_0218.
Protochlorophyllide <=> Divinylprotochlorophyllide. Divinylprotochlorophyllide + NADPH + H+ <=> Protochlorophyllide + NADP+ (R06896, EC 1.3.1.75). Catalysed by divinyl chlorophyllide a 8-vinyl-reductase: Plut_0471.
Chlorophyllide <=> Protochlorophyllide. Chlorophyllide + Oxidized ferredoxin + 2 ADP + 2 Orthophosphate <=> Protochlorophyllide + Reduced ferredoxin + 2 ATP + 2 H2O (R06282, EC 1.3.7.7). Catalysed by light-independent protochlorophyllide reductase subunit L: Plut_0217; light-independent protochlorophyllide reductase subunit N: Plut_0215; light-independent protochlorophyllide reductase subunit B: Plut_0216.
Chlorophyllide <=> Chlorophyll a. Chlorophyllide + Phytyl diphosphate <=> Chlorophyll a + Diphosphate (R06284, EC 2.5.1.62). Catalysed by chlorophyll/bacteriochlorophyll a synthase: Plut_0911, Plut_1605.
Chlorophyllide b <=> Chlorophyll b. Chlorophyllide b + Phytyl diphosphate <=> Chlorophyll b + Diphosphate (R09067, EC 2.5.1.62). Catalysed by chlorophyll/bacteriochlorophyll a synthase: Plut_0911, Plut_1605.
Chlorophyllide <=> 3-Vinylbacteriochlorophyllide a. Chlorophyllide + 2 Reduced ferredoxin + ATP + H2O + 2 H+ <=> 3-Vinylbacteriochlorophyllide a + 2 Oxidized ferredoxin + ADP + Orthophosphate (R09053, EC 1.3.7.15). Catalysed by 3,8-divinyl chlorophyllide a/chlorophyllide a reductase subunit X: Plut_1423; 3,8-divinyl chlorophyllide a/chlorophyllide a reductase subunit Y: Plut_0342; 3,8-divinyl chlorophyllide a/chlorophyllide a reductase subunit Z: Plut_0124.
3-Vinylbacteriochlorophyllide a <=> 3-Hydroxyethylbacteriochlorophyllide a. 3-Vinylbacteriochlorophyllide a + H2O <=> 3-Hydroxyethylbacteriochlorophyllide a (R09054, EC 4.2.1.165). Catalysed by 3-vinyl bacteriochlorophyllide hydratase: Plut_1421.
3-Hydroxyethylbacteriochlorophyllide a <=> Bacteriochlorophyllide a. 3-Hydroxyethylbacteriochlorophyllide a + NAD+ <=> Bacteriochlorophyllide a + NADH + H+ (R09055, EC 1.1.1.396). Catalysed by bacteriochlorophyllide a dehydrogenase: Plut_1422.
Bacteriochlorophyllide a <=> Geranylgeranyl bacteriochlorophyllide a. Geranylgeranyl diphosphate + Bacteriochlorophyllide a <=> Geranylgeranyl bacteriochlorophyllide a + Diphosphate (R11514, EC 2.5.1.133). Catalysed by chlorophyll/bacteriochlorophyll a synthase: Plut_0911, Plut_1605.
Chlorophyllide <=> 3-Hydroxyethylchlorophyllide a. Chlorophyllide + H2O <=> 3-Hydroxyethylchlorophyllide a (R09059, EC 4.2.1.165). Catalysed by 3-vinyl bacteriochlorophyllide hydratase: Plut_1421.
3-Hydroxyethylchlorophyllide a <=> 3-Hydroxyethylbacteriochlorophyllide a. 3-Hydroxyethylchlorophyllide a + 2 Reduced ferredoxin + ATP + H2O + 2 H+ <=> 3-Hydroxyethylbacteriochlorophyllide a + 2 Oxidized ferredoxin + ADP + Orthophosphate (R09060, EC 1.3.7.15). Catalysed by 3,8-divinyl chlorophyllide a/chlorophyllide a reductase subunit X: Plut_1423; 3,8-divinyl chlorophyllide a/chlorophyllide a reductase subunit Y: Plut_0342; 3,8-divinyl chlorophyllide a/chlorophyllide a reductase subunit Z: Plut_0124.
Chlorophyllide <=> 8-Ethyl-12-methyl-3-vinylbacteriochlorophyllide d. Chlorophyllide + H2O <=> 8-Ethyl-12-methyl-3-vinylbacteriochlorophyllide d + Methanol + CO2 (R09061, EC 3.1.1.100). Catalysed by chlorophyllide a hydrolase: Plut_1085.
8-Ethyl-12-methyl-3-vinylbacteriochlorophyllide d <=> 8,12-Diethyl-3-vinylbacteriochlorophyllide d. 8-Ethyl-12-methyl-3-vinylbacteriochlorophyllide d + S-Adenosyl-L-methionine <=> 8,12-Diethyl-3-vinylbacteriochlorophyllide d + S-Adenosyl-L-homocysteine (R11507, EC 2.1.1.331). Catalysed by bacteriochlorophyllide d C-12(1)-methyltransferase: Plut_1318.
8,12-Diethyl-3-vinylbacteriochlorophyllide d <=> 12-Ethyl-8-propyl-3-vinylbacteriochlorophyllide d. 8,12-Diethyl-3-vinylbacteriochlorophyllide d + S-Adenosyl-L-methionine <=> 12-Ethyl-8-propyl-3-vinylbacteriochlorophyllide d + S-Adenosyl-L-homocysteine (R11508, EC 2.1.1.332). Catalysed by bacteriochlorophyllide d C-8(2)-methyltransferase: Plut_0407.
12-Ethyl-8-propyl-3-vinylbacteriochlorophyllide d <=> 12-Ethyl-8-isobutyl-3-vinylbacteriochlorophyllide d. 12-Ethyl-8-propyl-3-vinylbacteriochlorophyllide d + S-Adenosyl-L-methionine <=> 12-Ethyl-8-isobutyl-3-vinylbacteriochlorophyllide d + S-Adenosyl-L-homocysteine (R11509, EC 2.1.1.332). Catalysed by bacteriochlorophyllide d C-8(2)-methyltransferase: Plut_0407.
12-Ethyl-8-isobutyl-3-vinylbacteriochlorophyllide d <=> 12-Ethyl-8-isobutylbacteriochlorophyllide d. 12-Ethyl-8-isobutyl-3-vinylbacteriochlorophyllide d + H2O <=> 12-Ethyl-8-isobutylbacteriochlorophyllide d (R11513, EC 4.2.1.169). Catalysed by 3-vinyl bacteriochlorophyllide hydratase: Plut_0408.
12-Ethyl-8-propyl-3-vinylbacteriochlorophyllide d <=> 12-Ethyl-8-propylbacteriochlorophyllide d. 12-Ethyl-8-propyl-3-vinylbacteriochlorophyllide d + H2O <=> 12-Ethyl-8-propylbacteriochlorophyllide d (R11512, EC 4.2.1.169). Catalysed by 3-vinyl bacteriochlorophyllide hydratase: Plut_0408.
8,12-Diethyl-3-vinylbacteriochlorophyllide d <=> 8,12-Diethylbacteriochlorophyllide d. 8,12-Diethyl-3-vinylbacteriochlorophyllide d + H2O <=> 8,12-Diethylbacteriochlorophyllide d (R11511, EC 4.2.1.169). Catalysed by 3-vinyl bacteriochlorophyllide hydratase: Plut_0408.
8-Ethyl-12-methyl-3-vinylbacteriochlorophyllide d <=> 8-Ethyl-12-methylbacteriochlorophyllide d. 8-Ethyl-12-methyl-3-vinylbacteriochlorophyllide d + H2O <=> 8-Ethyl-12-methylbacteriochlorophyllide d (R11510, EC 4.2.1.169). Catalysed by 3-vinyl bacteriochlorophyllide hydratase: Plut_0408.
Bacteriochlorophyllide d <=> Bacteriochlorophyllide c. Bacteriochlorophyllide d + S-Adenosyl-L-methionine <=> Bacteriochlorophyllide c + S-Adenosyl-L-homocysteine (R09063, EC 2.1.1.333). Catalysed by bacteriochlorophyllide d C-20 methyltransferase: Plut_2103.
Bacteriochlorophyllide c <=> Bacteriochlorophyll c. Bacteriochlorophyllide c + trans,trans-Farnesyl diphosphate <=> Bacteriochlorophyll c + Diphosphate (R09064, EC 2.5.1.-). Catalysed by bacteriochlorophyll c synthase: Plut_0238, Plut_0941.
Bacteriochlorophyllide d <=> Bacteriochlorophyll d. Bacteriochlorophyllide d + trans,trans-Farnesyl diphosphate <=> Bacteriochlorophyll d + Diphosphate (R09065, EC 2.5.1.-). Catalysed by bacteriochlorophyll c synthase: Plut_0238, Plut_0941.
Bacteriochlorophyll a <=> Geranylgeranyl bacteriochlorophyllide a. Bacteriochlorophyll a + 3 NADP+ <=> Geranylgeranyl bacteriochlorophyllide a + 3 NADPH + 3 H+ (R11226, EC 1.3.1.111). Catalysed by geranylgeranyl diphosphate/geranylgeranyl-bacteriochlorophyllide a reductase: Plut_0016.
D-Fructose <=> D-Fructose 6-phosphate. ATP + D-Fructose <=> ADP + D-Fructose 6-phosphate (R00760, EC 2.7.1.4). Catalysed by fructokinase: Plut_2127.
Prephytoene diphosphate <=> all-trans-Phytoene + Diphosphate (R07270, EC 2.5.1.32). Catalysed by 15-cis-phytoene synthase: Plut_1356.
Enzyme N6-(dihydrolipoyl)lysine + NAD+ <=> Enzyme N6-(lipoyl)lysine + NADH + H+ (R07618, EC 1.8.1.4). Catalysed by dihydrolipoyl dehydrogenase: Plut_0784.

## Other genes on the map
Plut_1661: pyruvate phosphate dikinase [K01006; EC 2.7.9.1]
Plut_0134: phosphate:acyl-[acyl carrier protein] acyltransferase [K03621; EC 2.3.1.274]
Plut_1514: carbon-nitrogen hydrolase family protein [K12251; EC 3.5.1.53]

## Modules complete in this genome
Valine/isoleucine biosynthesis, pyruvate => valine / 2-oxobutanoate => isoleucine (M00019)
Cysteine biosynthesis, serine => cysteine (M00021)
Tryptophan biosynthesis, chorismate => tryptophan (M00023)
C10-C20 isoprenoid biosynthesis, bacteria (M00364)
Menaquinone biosynthesis, chorismate (+ polyprenyl-PP) => menaquinol (M00116)
Threonine biosynthesis, aspartate => homoserine => threonine (M00018)
C5 isoprenoid biosynthesis, non-mevalonate pathway (M00096)
Leucine biosynthesis, 2-oxoisovalerate => 2-oxoisocaproate (M00432)
dTDP-L-Rha biosynthesis, Glc-1P => dTDP-L-Rha (M00793)
